Cardiolipin Biosynthesis CL(18:0/18:1(11Z)/18:1(11Z)/20:0) (SMP0099167, PW100190)

Organism: Drosophila melanogaster
Category: Metabolite Pathway / Metabolic

Description
Cardiolipin (CL) is an important component of the inner mitochondrial membrane where it constitutes about 20% of the total lipid composition. It is essential for the optimal function of numerous enzymes that are involved in mitochondrial energy metabolism (Wikipedia). Cardiolipin biosynthesis occurs mainly in the mitochondria, but there also exists an alternative synthesis route for CDP-diacylglycerol that takes place in the endoplasmic reticulum. This second route may supplement this pathway. All membrane-localized enzymes are coloured dark green in the image. First, dihydroxyacetone phosphate (or glycerone phosphate) from glycolysis is used by the cytosolic enzyme glycerol-3-phosphate dehydrogenase [NAD(+)] to synthesize sn-glycerol 3-phosphate. Second, the mitochondrial outer membrane enzyme glycerol-3-phosphate acyltransferase esterifies an acyl-group to the sn-1 position of sn-glycerol 3-phosphate to form 1-acyl-sn-glycerol 3-phosphate (lysophosphatidic acid or LPA). Third, the enzyme 1-acyl-sn-glycerol-3-phosphate acyltransferase converts LPA into phosphatidic acid (PA or 1,2-diacyl-sn-glycerol 3-phosphate) by esterifying an acyl-group to the sn-2 position of the glycerol backbone. PA is then transferred to the inner mitochondrial membrane to continue cardiolipin synthesis. Fourth, magnesium-dependent phosphatidate cytidylyltransferase catalyzes the conversion of PA into CDP-diacylglycerol. Fifth, CDP-diacylglycerol--glycerol-3-phosphate 3-phosphatidyltransferase synthesizes phosphatidylglycerophosphate (PGP). Sixth, phosphatidylglycerophosphatase and protein-tyrosine phosphatase dephosphorylates PGP to form phosphatidylglycerol (PG). Last, cardiolipin synthase catalyzes the synthesis of cardiolipin by transferring a phosphatidyl group from a second CDP-diacylglycerol to PG. It requires a divalent metal cation cofactor.

Proteins
Phosphatidate cytidylyltransferase (CdsA-RA, B6IDT4); BcDNA.GH07066 (mino, Q9Y137); 1-acyl-sn-glycerol-3-phosphate acyltransferase (Agpat1, Q9VYJ4); Glycerol-3-phosphate dehydrogenase [NAD(+)], cytoplasmic (Gpdh, Q9VML0); CDP-diacylglycerol--glycerol-3-phosphate 3-phosphatidyltransferase (PL D, Q9VE36); Phosphatidylglycerophosphatase and protein-tyrosine phosphatase 1 (PTPMT1, Q9VCI6); Probable cardiolipin synthase (CMP-forming) (CLS, Q9VBN4)

Metabolites
CDP-DG(18:0/18:1(11Z)); CDP-DG(18:1(11Z)/20:0); CL(18:0/18:1(11Z)/18:1(11Z)/20:0); Coenzyme A; Cytidine monophosphate; Cytidine triphosphate; Dihydroxyacetone phosphate; Glycerol 3-phosphate; Hydrogen Ion; LPA(18:0/0:0); NAD; NADH; PA(18:0/18:1(11Z)); PG(18:0/18:1(11Z)); PGP(18:0/18:1(11Z)); Phosphate; Pyrophosphate; Stearoyl-CoA; Water; cis-Vaccenoyl-CoA

Steps
1. NADH + Dihydroxyacetone phosphate + Hydrogen Ion => NAD + Glycerol 3-phosphate; catalyst: Glycerol-3-phosphate dehydrogenase [NAD(+)], cytoplasmic (Gpdh)
2. Stearoyl-CoA + Glycerol 3-phosphate => Coenzyme A + LPA(18:0/0:0); catalyst: BcDNA.GH07066 (mino)
3. LPA(18:0/0:0) + cis-Vaccenoyl-CoA => Coenzyme A + PA(18:0/18:1(11Z)); catalyst: 1-acyl-sn-glycerol-3-phosphate acyltransferase (Agpat1)
4. Transport: PA(18:0/18:1(11Z)) [Mitochondrial Outer Membrane] => PA(18:0/18:1(11Z)) [Mitochondrial Inner Membrane]
5. Cytidine triphosphate + PA(18:0/18:1(11Z)) => CDP-DG(18:0/18:1(11Z)) + Pyrophosphate; catalyst: Phosphatidate cytidylyltransferase (CdsA-RA); EC 2.7.7.41
6. CDP-DG(18:0/18:1(11Z)) + Glycerol 3-phosphate => Cytidine monophosphate + PGP(18:0/18:1(11Z)); catalyst: CDP-diacylglycerol--glycerol-3-phosphate 3-phosphatidyltransferase (PL D); EC 2.7.8.5
7. Water + PGP(18:0/18:1(11Z)) => PG(18:0/18:1(11Z)) + Phosphate; catalyst: Phosphatidylglycerophosphatase and protein-tyrosine phosphatase 1 (PTPMT1)
8. PG(18:0/18:1(11Z)) + CDP-DG(18:1(11Z)/20:0) => Cytidine monophosphate + CL(18:0/18:1(11Z)/18:1(11Z)/20:0); catalyst: Probable cardiolipin synthase (CMP-forming) (CLS)

Linked pathways
Glycolysis via Dihydroxyacetone phosphate

References
PMID 21676256, PMID 22409430, PMID 21985965, PMID 10731132, PMID 12537568, PMID 12537572